One subsystem of 948102.3 (emmamglass/ProbioticsAndWomensHealth), a genome-scale metabolic model of Mycobacteroides franklinii: 41 reactions.
The model file names no subsystems; reactions are grouped by the subsystem or pathway that their identifiers have in BiGG, VMH, KEGG or MetaCyc, so a group may be only a fragment of its pathway.

reaction | equation | compartment | EC | gene rule | PMID
Nicotinamide Transport | Nicotinamide [extracellular] ⇌ Nicotinamide [cytosol] | several | - | - | -
TRANS-RXN-227.cm | Citrulline [extracellular] ⇌ Citrulline [cytosol] | several | - | - | -
calcium (Ca+2) transport via diffusion (extracellular to periplasm) | Ca2+ [extracellular] ⇌ Ca2+ [cytosol] | several | - | - | -
Tetrathionate Reductase | Tetrathionate [extracellular] + methymenaquinol 7 [extracellular] ⇌ methylmenaquinone 7 [cytosol] + 2 H2S2O3 [cytosol] | several | - | - | -
Sulfite Reductase (methylmenaquinone) | Sulfite [extracellular] + 3 methymenaquinol 7 [extracellular] ⇌ 3 H2O [cytosol] + H2S [cytosol] + 3 methylmenaquinone 7 [cytosol] | several | - | - | -
Abc-Type Manganese Permease Complex | Mn2+ [extracellular] + H2O [extracellular] + ATP [cytosol] ⇌ Mn2+ [cytosol] + ADP [cytosol] + Phosphate [cytosol] + H+ [cytosol] | several | 3.6.3.35, 3.A.1.15.-, 7.2.2.c | - | -
cobalt (Co+2) transport via diffusion (extracellular to periplasm) | Co2+ [extracellular] ⇌ Co2+ [cytosol] | several | - | - | -
L-tyrosine transport via diffusion (extracellular to periplasm) | L-Tyrosine [extracellular] ⇌ L-Tyrosine [cytosol] | several | - | - | -
Light_rxn_2 | 3 Phosphate [extracellular] + 14 H+ [extracellular] + 3 ADP [cytosol] ⇌ 3 H2O [cytosol] + 3 ATP [cytosol] + 11 H+ [cytosol] | several | - | - | -
Fructose-6-phosphate transport via phosphate antiport | D-fructose-6-phosphate [extracellular] + 2 Phosphate [extracellular] ⇌ 2 Phosphate [cytosol] + D-fructose-6-phosphate [cytosol] | several | - | - | -
D-Fructose 6-phosphate transport via proton symport | H+ [extracellular] + D-fructose-6-phosphate [extracellular] ⇌ H+ [cytosol] + D-fructose-6-phosphate [cytosol] | several | - | - | -
Pantothenate transport via diffusion (extracellular to periplasm) | PAN [extracellular] ⇌ PAN [cytosol] | several | - | - | -
Chloride/Proton Antiport | 2 Cl- [extracellular] + H+ [extracellular] ⇌ H+ [cytosol] + 2 Cl- [cytosol] | several | - | - | -
Riboflavin permease | Riboflavin [extracellular] ⇌ Riboflavin [cytosol] | several | - | - | -
TRANS-RXN0-240.cp | BIOT [extracellular] ⇌ BIOT [cytosol] | several | - | - | -
sulfate transport exchange via proton symport | Sulfite [extracellular] + H+ [extracellular] ⇌ H+ [cytosol] + Sulfite [cytosol] | several | - | - | -
Trans-Rxnbwi-115362.Ce.Maizeexp.Val_Val | L-Valine [extracellular] ⇌ L-Valine [cytosol] | several | - | - | -
Cotransport of L-methionine and H+ | 2 L-Methionine [extracellular] + 2 H+ [extracellular] ⇌ 2 L-Methionine [cytosol] + 2 H+ [cytosol] | several | - | - | -
L-proline transport via diffusion (extracellular to periplasm) | L-Proline [extracellular] ⇌ L-Proline [cytosol] | several | - | - | -
magnesium transport in/out via permease (no H+) | Mg [extracellular] ⇌ Mg [cytosol] | several | 1.A.35.-.- | - | -
Light_rxn_1 | 2 NADPH [cytosol] + O2 [cytosol] + 14 H+ [cytosol] → 2 H2O [extracellular] + 2 NADP [cytosol] + 12 H+ [extracellular] | several | - | - | -
Cotransport of L-phenylalanine and H+ | 2 L-Phenylalanine [extracellular] + 2 H+ [extracellular] ⇌ 2 L-Phenylalanine [cytosol] + 2 H+ [cytosol] | several | - | - | -
tryptophan uptake | L-Tryptophan [extracellular] ⇌ L-Tryptophan [cytosol] | several | - | - | -
JM_Cre_733 | Oxaloacetate [extracellular] + H+ [extracellular] + Citrate [extracellular] ⇌ Oxaloacetate [cytosol] + H+ [cytosol] + Citrate [cytosol] | several | - | - | -
Monosaccharide-Transporting Atpase | Thyminose [extracellular] + H2O [extracellular] + ATP [cytosol] → ADP [cytosol] + Phosphate [cytosol] + H+ [cytosol] + Thyminose [cytosol] | several | 3.6.3.17 | - | -
Pyridoxine active transporter | Pyridoxol [extracellular] + H2O [cytosol] + ATP [cytosol] → ADP [cytosol] + Phosphate [cytosol] + H+ [cytosol] + Pyridoxol [cytosol] | several | - | - | -
Oxaloacetate Decarboxylase (na pump) | Oxaloacetate [extracellular] + H+ [extracellular] + 2 Na+ [extracellular] ⇌ CO2 [cytosol] + Pyruvate [cytosol] + 2 Na+ [cytosol] | several | - | - | -
Thiamine Transport Via Abc System | Thiamin [extracellular] + H2O [extracellular] + ATP [cytosol] → ADP [cytosol] + Phosphate [cytosol] + H+ [cytosol] + Thiamin [cytosol] | several | 7.6.2.p | - | -
Cotransport of L-leucine and H+ | 2 H+ [extracellular] + 2 L-Leucine [extracellular] ⇌ 2 H+ [cytosol] + 2 L-Leucine [cytosol] | several | - | - | -
Cotransport of L-histidine and H+ | 2 H+ [extracellular] + 2 L-Histidine [extracellular] ⇌ 2 H+ [cytosol] + 2 L-Histidine [cytosol] | several | - | - | -
Cotransport of L-glycine and H+ | 2 Glycine [extracellular] + 2 H+ [extracellular] ⇌ 2 Glycine [cytosol] + 2 H+ [cytosol] | several | - | - | -
sodium independent glutamine/arginine exchange | L-Arginine [extracellular] + L-Glutamine [extracellular] ⇌ L-Arginine [cytosol] + L-Glutamine [cytosol] | several | - | - | -
Cotransport of L-cysteine and H+ | 2 H+ [extracellular] + 2 L-Cysteine [extracellular] ⇌ 2 H+ [cytosol] + 2 L-Cysteine [cytosol] | several | - | - | -
D-Glucose Transport Via Pep:Pyr Pts | D-Glucose [extracellular] + Phosphoenolpyruvate [cytosol] → Pyruvate [cytosol] + D-glucose-6-phosphate [cytosol] | several | - | - | -
L-Lysine Transport Out Via Proton Antiport Reversible | L-Lysine [extracellular] + H+ [extracellular] ⇌ L-Lysine [cytosol] + H+ [cytosol] | several | - | - | -
Cotransport of L-alanine and H+ | 2 L-Alanine [extracellular] + 2 H+ [extracellular] ⇌ 2 L-Alanine [cytosol] + 2 H+ [cytosol] | several | - | - | -
aspartate-glutamate peroxisomal shuttle | L-Glutamate [extracellular] + L-Aspartate [extracellular] ⇌ L-Glutamate [cytosol] + L-Aspartate [cytosol] | several | - | - | -
L-isoleucine transport via diffusion (extracellular to periplasm) | L-Isoleucine [extracellular] ⇌ L-Isoleucine [cytosol] | several | - | - | -
Trans-Rxnbwi-115637.Ce.Maizeexp.Thr_Thr | H+ [extracellular] + L-Threonine [extracellular] ⇌ H+ [cytosol] + L-Threonine [cytosol] | several | - | - | -
Cotransport of L-serine and H+ | 2 L-Serine [extracellular] + 2 H+ [extracellular] ⇌ 2 L-Serine [cytosol] + 2 H+ [cytosol] | several | - | - | -
Asparagine/Na+ symporter | L-Asparagine [extracellular] + Na+ [extracellular] ⇌ L-Asparagine [cytosol] + Na+ [cytosol] | several | - | - | -

Subsystem: Transport